Transport in Bifidobacterium dentium JCM 1195 = DSM 20436
Subsystem of KBase model GCF_001042595.1, a genome-scale metabolic model of Bifidobacterium dentium JCM 1195 = DSM 20436. It holds 46 reactions and 35 genes.
The model file names no subsystems; reactions are grouped by the subsystem or pathway that their identifiers have in BiGG, VMH, KEGG or MetaCyc, so a group may be only a fragment of its pathway.

reaction | equation | compartment | EC | gene rule | PMID
L-methionine R-oxide transport via ABC system | H2O [cytosol] + ATP [cytosol] + L-methionine R-oxide [extracellular space] → ADP [cytosol] + Phosphate [cytosol] + H+ [cytosol] + L-methionine R-oxide [cytosol] | several | - | BBDE_RS03435 and BBDE_RS03390 and BBDE_RS06730 and BBDE_RS03430 and BBDE_RS03375 and BBDE_RS06720 | -
Lead (Pb+2) ABC transporter | H2O [cytosol] + ATP [cytosol] + Pb [cytosol] → ADP [cytosol] + Phosphate [cytosol] + H+ [cytosol] + Pb [extracellular space] | several | - | BBDE_RS09525 and BBDE_RS08465 | -
oligopeptide-transporting ATPase | H2O [cytosol] + ATP [cytosol] + L-alanylglycine [extracellular space] → ADP [cytosol] + Phosphate [cytosol] + H+ [cytosol] + L-alanylglycine [cytosol] | several | 3.6.3.23, 3.A.1.5.- | BBDE_RS03250 or BBDE_RS07370 or (BBDE_RS03880 and BBDE_RS07195 and BBDE_RS09440 and BBDE_RS07200) | -
Dipeptide transport via ABC system (ala-thr) | H2O [cytosol] + ATP [cytosol] + ala-L-Thr-L [extracellular space] → ADP [cytosol] + Phosphate [cytosol] + H+ [cytosol] + ala-L-Thr-L [cytosol] | several | 3.A.1.5.- | BBDE_RS03250 or BBDE_RS07370 or (BBDE_RS03880 and BBDE_RS07195 and BBDE_RS09440 and BBDE_RS07200) | -
Dipeptide transport via ABC system (ala-glu) | H2O [cytosol] + ATP [cytosol] + ala-L-glu-L [extracellular space] → ADP [cytosol] + Phosphate [cytosol] + H+ [cytosol] + ala-L-glu-L [cytosol] | several | 3.A.1.5.- | BBDE_RS03250 or BBDE_RS07370 or (BBDE_RS03880 and BBDE_RS07195 and BBDE_RS09440 and BBDE_RS07200) | -
salicin transport via PEP:Pyr PTS | Phosphoenolpyruvate [cytosol] + Salicin [extracellular space] ⇌ Pyruvate [cytosol] + Salicin-6P [cytosol] | several | - | ptsP [BBDE_RS01220] and BBDE_RS02350 | -
oligopeptide-transporting ATPase | H2O [cytosol] + ATP [cytosol] + Cys-Gly [extracellular space] → ADP [cytosol] + Phosphate [cytosol] + H+ [cytosol] + Cys-Gly [cytosol] | several | 3.6.3.23, 3.A.1.5.- | BBDE_RS03250 or BBDE_RS07370 or (BBDE_RS03880 and BBDE_RS07195 and BBDE_RS09440 and BBDE_RS07200) | -
Ammonia transport via diffusion | NH3 [extracellular space] ⇌ NH3 [cytosol] | several | - | BBDE_RS00900 | -
oligopeptide-transporting ATPase | H2O [cytosol] + ATP [cytosol] + Gly-Met [extracellular space] → ADP [cytosol] + Phosphate [cytosol] + H+ [cytosol] + Gly-Met [cytosol] | several | 3.6.3.23, 3.A.1.5.- | BBDE_RS03250 or BBDE_RS07370 or (BBDE_RS03880 and BBDE_RS07195 and BBDE_RS09440 and BBDE_RS07200) | -
cytochrome oxidase bo3 (ubiquinol-8: 2.5 protons) | 0.5 O2 [cytosol] + 2.5 H+ [cytosol] + Ubiquinol-8 [cytosol] → H2O [cytosol] + 2.5 H+ [extracellular space] + Ubiquinone-8 [cytosol] | several | - | BBDE_RS02460 | -
oligopeptide-transporting ATPase | H2O [cytosol] + ATP [cytosol] + ala-L-asp-L [extracellular space] → ADP [cytosol] + Phosphate [cytosol] + H+ [cytosol] + ala-L-asp-L [cytosol] | several | 3.6.3.23, 3.A.1.5.- | BBDE_RS03250 or BBDE_RS07370 or (BBDE_RS03880 and BBDE_RS07195 and BBDE_RS09440 and BBDE_RS07200) | -
Gly-Phe ABC transporters | H2O [cytosol] + ATP [cytosol] + Gly-Phe [extracellular space] → ADP [cytosol] + Phosphate [cytosol] + H+ [cytosol] + Gly-Phe [cytosol] | several | 3.A.1.5.- | BBDE_RS03250 or BBDE_RS07370 or (BBDE_RS03880 and BBDE_RS07195 and BBDE_RS09440 and BBDE_RS07200) | -
Gly-Cys ABC transporters | H2O [cytosol] + ATP [cytosol] + Gly-Cys [extracellular space] → ADP [cytosol] + Phosphate [cytosol] + H+ [cytosol] + Gly-Cys [cytosol] | several | 3.A.1.5.- | BBDE_RS03250 or BBDE_RS07370 or (BBDE_RS03880 and BBDE_RS07195 and BBDE_RS09440 and BBDE_RS07200) | -
Xanthine ion-coupled transport | H+ [extracellular space] + XAN [extracellular space] ⇌ H+ [cytosol] + XAN [cytosol] | several | 2.A.40.-.- | BBDE_RS04910 | -
oligopeptide-transporting ATPase | H2O [cytosol] + ATP [cytosol] + Gly-Gln [extracellular space] → ADP [cytosol] + Phosphate [cytosol] + H+ [cytosol] + Gly-Gln [cytosol] | several | 3.6.3.23, 3.A.1.5.- | BBDE_RS03250 or BBDE_RS07370 or (BBDE_RS03880 and BBDE_RS07195 and BBDE_RS09440 and BBDE_RS07200) | -
riboflavin transport in via proton symport | H+ [extracellular space] + Riboflavin [extracellular space] ⇌ H+ [cytosol] + Riboflavin [cytosol] | several | - | BBDE_RS06490 | -
monosaccharide-transporting ATPase | H2O [cytosol] + ATP [cytosol] + Thyminose [extracellular space] → ADP [cytosol] + Phosphate [cytosol] + H+ [cytosol] + Thyminose [cytosol] | several | 3.6.3.17 | BBDE_RS00820 and rbsD [BBDE_RS00825] and BBDE_RS10000 and BBDE_RS10005 and BBDE_RS00815 | -
ZN2t4 | Zn2+ [cytosol] + H+ [extracellular space] + K+ [extracellular space] ⇌ Zn2+ [extracellular space] + H+ [cytosol] + K+ [cytosol] | several | - | BBDE_RS07495 | -
L-tryptophan transport in via proton symport | L-Tryptophan [extracellular space] + H+ [extracellular space] ⇌ L-Tryptophan [cytosol] + H+ [cytosol] | several | 2.A.3.1.- | BBDE_RS00635 | -
Gly-Try ABC transporters | H2O [cytosol] + ATP [cytosol] + Gly-Tyr [extracellular space] → ADP [cytosol] + Phosphate [cytosol] + H+ [cytosol] + Gly-Tyr [cytosol] | several | 3.A.1.5.- | BBDE_RS03250 or BBDE_RS07370 or (BBDE_RS03880 and BBDE_RS07195 and BBDE_RS09440 and BBDE_RS07200) | -
Proton sodium antiport | H+ [cytosol] + Na+ [extracellular space] ⇌ H+ [extracellular space] + Na+ [cytosol] | several | - | nhaA [BBDE_RS03910] or BBDE_RS10650 or (BBDE_RS04035 and BBDE_RS10650) | -
cobalt transport in/out via permease (no H+) | Co2+ [cytosol] ⇌ Co2+ [extracellular space] | several | - | BBDE_RS05940 | -
L-methionine S-oxide transport via ABC system | H2O [cytosol] + ATP [cytosol] + L-Methionine S-oxide [extracellular space] → ADP [cytosol] + Phosphate [cytosol] + H+ [cytosol] + L-Methionine S-oxide [cytosol] | several | - | BBDE_RS03435 and BBDE_RS03390 and BBDE_RS06730 and BBDE_RS03430 and BBDE_RS03375 and BBDE_RS06720 | -
chlorideion transport out via diffusion | Cl- [cytosol] ⇌ Cl- [extracellular space] | several | - | BBDE_RS10700 and BBDE_RS00430 | -
oligopeptide-transporting ATPase | H2O [cytosol] + ATP [cytosol] + Ala-Leu [extracellular space] → ADP [cytosol] + Phosphate [cytosol] + H+ [cytosol] + Ala-Leu [cytosol] | several | 3.6.3.23, 3.A.1.5.- | BBDE_RS03250 or BBDE_RS07370 or (BBDE_RS03880 and BBDE_RS07195 and BBDE_RS09440 and BBDE_RS07200) | -
cadminum transport out via antiport | H+ [extracellular space] + K+ [extracellular space] + Cd2+ [cytosol] ⇌ H+ [cytosol] + K+ [cytosol] + Cd2+ [extracellular space] | several | - | BBDE_RS07495 | -
glucose/mannose:H+ permease | D-Glucose [extracellular space] + H+ [cytosol] + D-Mannose [cytosol] ⇌ D-Glucose [cytosol] + H+ [extracellular space] + D-Mannose [extracellular space] | several | - | BBDE_RS06400 | -
oligopeptide-transporting ATPase | H2O [cytosol] + ATP [cytosol] + gly-asp-L [extracellular space] → ADP [cytosol] + Phosphate [cytosol] + H+ [cytosol] + gly-asp-L [cytosol] | several | 3.6.3.23 | BBDE_RS03250 or BBDE_RS07370 or (BBDE_RS03880 and BBDE_RS07195 and BBDE_RS09440 and BBDE_RS07200) | -
Dipeptide transport via ABC system (gly-pro-L) | H2O [cytosol] + ATP [cytosol] + gly-pro-L [extracellular space] → ADP [cytosol] + Phosphate [cytosol] + H+ [cytosol] + gly-pro-L [cytosol] | several | 3.A.1.5.- | BBDE_RS03250 or BBDE_RS07370 or (BBDE_RS03880 and BBDE_RS07195 and BBDE_RS09440 and BBDE_RS07200) | -
D-ribose transport out via ABC system | H2O [cytosol] + ATP [cytosol] + D-Ribose [cytosol] → ADP [cytosol] + Phosphate [cytosol] + H+ [cytosol] + D-Ribose [extracellular space] | several | 3.A.1.2.- | BBDE_RS00820 and rbsD [BBDE_RS00825] and BBDE_RS10000 and BBDE_RS10005 and BBDE_RS00815 | -
Gly-Leu ABC transporters | H2O [cytosol] + ATP [cytosol] + Gly-Leu [extracellular space] → ADP [cytosol] + Phosphate [cytosol] + H+ [cytosol] + Gly-Leu [cytosol] | several | 3.A.1.5.- | BBDE_RS03250 or BBDE_RS07370 or (BBDE_RS03880 and BBDE_RS07195 and BBDE_RS09440 and BBDE_RS07200) | -
TYRt6 | H+ [extracellular space] + L-Tyrosine [extracellular space] ⇌ H+ [cytosol] + L-Tyrosine [cytosol] | several | 2.A.3.1.- | BBDE_RS00635 | -
Biotin ABC transporter | H2O [cytosol] + ATP [cytosol] + BIOT [extracellular space] → ADP [cytosol] + Phosphate [cytosol] + H+ [cytosol] + BIOT [cytosol] | several | - | BBDE_RS01735 | -
O2 transport via diffusion | O2 [extracellular space] ⇌ O2 [cytosol] | several | - | - | -
Dipeptide transport via ABC system (gly-glu) | H2O [cytosol] + ATP [cytosol] + gly-glu-L [extracellular space] → ADP [cytosol] + Phosphate [cytosol] + H+ [cytosol] + gly-glu-L [cytosol] | several | - | BBDE_RS03250 or BBDE_RS07370 or (BBDE_RS03880 and BBDE_RS07195 and BBDE_RS09440 and BBDE_RS07200) | -
oligopeptide-transporting ATPase | H2O [cytosol] + ATP [cytosol] + Ala-Gln [extracellular space] → ADP [cytosol] + Phosphate [cytosol] + H+ [cytosol] + Ala-Gln [cytosol] | several | 3.6.3.23, 3.A.1.5.- | BBDE_RS03250 or BBDE_RS07370 or (BBDE_RS03880 and BBDE_RS07195 and BBDE_RS09440 and BBDE_RS07200) | -
Dipeptide transport via ABC system (met-ala) | H2O [cytosol] + ATP [cytosol] + met-L-ala-L [extracellular space] → ADP [cytosol] + Phosphate [cytosol] + H+ [cytosol] + met-L-ala-L [cytosol] | several | 3.A.1.5.- | BBDE_RS03250 or BBDE_RS07370 or (BBDE_RS03880 and BBDE_RS07195 and BBDE_RS09440 and BBDE_RS07200) | -
Dipeptide transport via ABC system (gly-asn) | H2O [cytosol] + ATP [cytosol] + gly-asn-L [extracellular space] → ADP [cytosol] + Phosphate [cytosol] + H+ [cytosol] + gly-asn-L [cytosol] | several | 3.A.1.5.- | BBDE_RS03250 or BBDE_RS07370 or (BBDE_RS03880 and BBDE_RS07195 and BBDE_RS09440 and BBDE_RS07200) | -
oligopeptide-transporting ATPase | H2O [cytosol] + ATP [cytosol] + Ala-His [extracellular space] → ADP [cytosol] + Phosphate [cytosol] + H+ [cytosol] + Ala-His [cytosol] | several | 3.6.3.23, 3.A.1.5.- | BBDE_RS03250 or BBDE_RS07370 or (BBDE_RS03880 and BBDE_RS07195 and BBDE_RS09440 and BBDE_RS07200) | -
PHEt6 | L-Phenylalanine [extracellular space] + H+ [extracellular space] ⇌ L-Phenylalanine [cytosol] + H+ [cytosol] | several | 2.A.3.1.- | BBDE_RS00635 | -
CO2 transporter via diffusion | CO2 [extracellular space] ⇌ CO2 [cytosol] | several | - | - | -
transport of 4-hydroxybenzyl alcohol [extraorganism-cytosol](passive) | 4-Hydroxy-benzylalcohol [cytosol] → 4-Hydroxy-benzylalcohol [extracellular space] | several | - | - | -
Copper transport via ABC system | H2O [cytosol] + ATP [cytosol] + Cu2+ [extracellular space] → ADP [cytosol] + Phosphate [cytosol] + Cu2+ [cytosol] + H+ [cytosol] | several | - | BBDE_RS09525 and BBDE_RS08465 | -
Copper-transporting ATPase | H2O [cytosol] + ATP [cytosol] + Cu2+ [cytosol] → ADP [cytosol] + Phosphate [cytosol] + Cu2+ [extracellular space] + H+ [cytosol] | several | 3.6.3.-, 3.6.3.4, 3.A.3.-.- | BBDE_RS09525 and BBDE_RS08465 | -
Mg2+-importing ATPase | H2O [cytosol] + ATP [cytosol] + Mg [extracellular space] → ADP [cytosol] + Phosphate [cytosol] + H+ [cytosol] + Mg [cytosol] | several | 3.6.3.2, 7.2.2.m | - | -
magnesium transport in/out via permease (no H+) | Mg [cytosol] ⇌ Mg [extracellular space] | several | 1.A.35.-.- | BBDE_RS05940 | -